# One carbon pool by folate - Photorhabdus laumondii subsp. laumondii DSPV002N
KEGG pathway plum00670
Organism: Photorhabdus laumondii subsp. laumondii DSPV002N (Prokaryotes > Bacteria > Enterobacteria > Photorhabdus)
Derived from the reference map by orthology, which does not show that the pathway is active here.
Only part of this genome's gene assignments is listed here.
Class: Metabolism > Metabolism of cofactors and vitamins

[Cysteine biosynthesis, homocysteine + serine => cysteine (module M00338, complete in this genome)]
Step 1: L-Serine + L-Homocysteine => L-Cystathionine. L-Serine + L-Homocysteine <=> L-Cystathionine + H2O (R01290, EC 4.2.1.22). Catalysed by cystathionine beta-synthase: A4R40_02600.
Step 2: L-Cystathionine => L-Cysteine. L-Cystathionine + H2O <=> L-Cysteine + Ammonia + 2-Oxobutanoate (R01001, EC 4.4.1.1). Catalysed by cystathionine gamma-lyase: A4R40_02595.

[C1-unit interconversion, prokaryotes (module M00140, partly present)]
Step 1: Tetrahydrofolate <=> 5,10-Methylenetetrahydrofolate. 5,10-Methylenetetrahydrofolate + Glycine + H2O <=> Tetrahydrofolate + L-Serine (R00945, EC 2.1.2.1). Catalysed by glycine hydroxymethyltransferase: A4R40_16440.
Step 2: 5,10-Methylenetetrahydrofolate <=> 5,10-Methenyltetrahydrofolate. 5,10-Methylenetetrahydrofolate + NADP+ <=> 5,10-Methenyltetrahydrofolate + NADPH (R01220, EC 1.5.1.5). Catalysed by methylenetetrahydrofolate dehydrogenase (NADP+) / methenyltetrahydrofolate cyclohydrolase: A4R40_21400.
Step 3: 5,10-Methenyltetrahydrofolate <=> 10-Formyltetrahydrofolate. 5,10-Methenyltetrahydrofolate + H2O <=> 10-Formyltetrahydrofolate + H+ (R01655, EC 3.5.4.9). Catalysed by methylenetetrahydrofolate dehydrogenase (NADP+) / methenyltetrahydrofolate cyclohydrolase: A4R40_21400.
Step 4: 10-Formyltetrahydrofolate <=> Tetrahydrofolate. Reaction R00943.

[Further reactions]
Betaine aldehyde => Betaine. Betaine aldehyde + NAD+ + H2O <=> Betaine + NADH + 2 H+ (R02565, EC 1.2.1.8). Catalysed by betaine-aldehyde dehydrogenase: A4R40_11725.
Betaine aldehyde => Betaine. Betaine aldehyde + NADP+ + H2O <=> Betaine + NADPH + 2 H+ (R02566, EC 1.2.1.8). Catalysed by betaine-aldehyde dehydrogenase: A4R40_11725.
L-Methionine => S-Adenosyl-L-methionine. Orthophosphate + Diphosphate + S-Adenosyl-L-methionine <=> ATP + L-Methionine + H2O (R00177, EC 2.5.1.6). Catalysed by S-adenosylmethionine synthetase: A4R40_18285.
Tetrahydrofolate <=> 5,10-Methylenetetrahydrofolate. [Protein]-S8-aminomethyldihydrolipoyllysine + Tetrahydrofolate <=> Dihydrolipoylprotein + 5,10-Methylenetetrahydrofolate + Ammonia (R04125, EC 2.1.2.10). Catalysed by glycine cleavage system T protein (aminomethyltransferase): gcvT (A4R40_17885).
5,10-Methylenetetrahydrofolate <=> Dihydrofolate. dUMP + 5,10-Methylenetetrahydrofolate <=> Dihydrofolate + dTMP (R02101, EC 2.1.1.45). Catalysed by thymidylate synthase: A4R40_03075.
Dihydrofolate <=> Tetrahydrofolate. Tetrahydrofolate + NAD+ <=> Dihydrofolate + NADH + H+ (R00936, EC 1.5.1.3). Catalysed by dihydrofolate reductase: folA (A4R40_02995).
Dihydrofolate <=> Tetrahydrofolate. Tetrahydrofolate + NADP+ <=> Dihydrofolate + NADPH + H+ (R00939, EC 1.5.1.3). Catalysed by dihydrofolate reductase: folA.
5,10-Methylenetetrahydrofolate => 5-Methyltetrahydrofolate. 5-Methyltetrahydrofolate + NAD+ <=> 5,10-Methylenetetrahydrofolate + NADH + H+ (R07168, EC 1.5.1.54). Catalysed by methylenetetrahydrofolate reductase (NADH): metF (A4R40_23660).
5,10-Methenyltetrahydrofolate => Folinic acid. Folinic acid <=> 5,10-Methenyltetrahydrofolate + H2O (R02300, EC 2.1.2.10). Catalysed by glycine cleavage system T protein (aminomethyltransferase): gcvT.
Folinic acid => 5,10-Methenyltetrahydrofolate. ATP + Folinic acid + H+ <=> ADP + Orthophosphate + 5,10-Methenyltetrahydrofolate (R02301, EC 6.3.3.2). Catalysed by 5-formyltetrahydrofolate cyclo-ligase: A4R40_17920.
5,10-Methenyltetrahydrofolate => Tetrahydrofolate. 5'-Phosphoribosylglycinamide + 5,10-Methenyltetrahydrofolate + H2O <=> 5'-Phosphoribosyl-N-formylglycinamide + Tetrahydrofolate (R04326, EC 2.1.2.2). Catalysed by phosphoribosylglycinamide formyltransferase 1: purN (A4R40_13760).
10-Formyltetrahydrofolate => Tetrahydrofolate. 10-Formyltetrahydrofolate + H2O <=> Formate + Tetrahydrofolate (R00944, EC 3.5.1.10). Catalysed by formyltetrahydrofolate deformylase: A4R40_12465.
10-Formyltetrahydrofolate <=> Tetrahydrofolate. 10-Formyltetrahydrofolate + 5'-Phosphoribosylglycinamide <=> Tetrahydrofolate + 5'-Phosphoribosyl-N-formylglycinamide (R04325, EC 2.1.2.2). Catalysed by phosphoribosylglycinamide formyltransferase 1: purN.
10-Formyltetrahydrofolate <=> Tetrahydrofolate. 10-Formyltetrahydrofolate + 1-(5'-Phosphoribosyl)-5-amino-4-imidazolecarboxamide <=> Tetrahydrofolate + 1-(5'-Phosphoribosyl)-5-formamido-4-imidazolecarboxamide (R04560, EC 2.1.2.3). Catalysed by phosphoribosylaminoimidazolecarboxamide formyltransferase / IMP cyclohydrolase: purH (A4R40_02430).
Folate => Tetrahydrofolate. Tetrahydrofolate + 2 NAD+ <=> Folate + 2 NADH + 2 H+ (R00937, EC 1.5.1.3). Catalysed by dihydrofolate reductase: folA.
Folate => Tetrahydrofolate. Tetrahydrofolate + 2 NADP+ <=> Folate + 2 NADPH + 2 H+ (R00940, EC 1.5.1.3). Catalysed by dihydrofolate reductase: folA.
Folate <=> Dihydrofolate. Dihydrofolate + NAD+ <=> Folate + NADH + H+ (R02235, EC 1.5.1.3). Catalysed by dihydrofolate reductase: folA.
Folate <=> Dihydrofolate. Dihydrofolate + NADP+ <=> Folate + NADPH + H+ (R02236, EC 1.5.1.3). Catalysed by dihydrofolate reductase: folA.

[Other genes on the map]
A4R40_17875: glycine dehydrogenase (aminomethyl-transferring) [K00281; EC 1.4.4.2]
A4R40_17990: dihydrolipoyl dehydrogenase [K00382; EC 1.8.1.4]
A4R40_17880: glycine cleavage system protein H [K02437]

[Modules complete in this genome]
Tetrahydrofolate biosynthesis, GTP => THF (M00126)
Cysteine biosynthesis, homocysteine + serine => cysteine (M00338)
Glycine cleavage system (M00621)
